One subsystem of KBase model GCF_000565195.1, a genome-scale metabolic model of Spiroplasma mirum ATCC 29335: 12 reactions.
The model file names no subsystems; reactions are grouped by the subsystem or pathway that their identifiers have in BiGG, VMH, KEGG or MetaCyc, so a group may be only a fragment of its pathway.

- 4-Hydroxybenzoate + Farnesylfarnesylgeraniol -> PPi + H+ + 3-Octaprenyl-4-hydroxybenzoate in the cytosol. all-trans-octaprenyl-diphosphate:4-hydroxybenzoate 3-octaprenyltransferase (EC 2.5.1.-, 2.5.1.39), no gene assigned.
- H+ + 3-Octaprenyl-4-hydroxybenzoate -> CO2 + 2-Octaprenylphenol in the cytosol. 3-octaprenyl-4-hydroxybenzoate carboxy-lyase (EC 4.1.1.-), no gene assigned.
- NADPH + O2 + H+ + 2-Octaprenylphenol -> H2O + NADP + 2-Octaprenyl-6-hydroxyphenol in the cytosol. rxn03394 (EC 1.14.13.-), no gene assigned.
- S-Adenosyl-L-methionine + 2-Octaprenyl-6-hydroxyphenol -> S-Adenosyl-homocysteine + H+ + 2-Octaprenyl-6-methoxyphenol in the cytosol. S-adenosyl-L-methionine:3-(all-trans-octaprenyl)benzene-1,2-diol 2-O-methyltransferase (EC 2.1.1.222), no gene assigned.
- SHCHC -> H2O + Succinylbenzoate in the cytosol. (1R,6R)-6-hydroxy-2-succinylcyclohexa-2,4-diene-1-carboxylate hydrolyase (2-succinylbenzoate-forming) (EC 4.2.1.113), no gene assigned.
- ATP + CoA + Succinylbenzoate -> PPi + AMP + H+ + Succinylbenzoyl-CoA in the cytosol. O-Succinylbenzoate:CoA ligase (AMP-forming) (EC 6.2.1.26), no gene assigned.
- Succinylbenzoyl-CoA -> CoA + 1-4-Dihydroxy-2-naphthoate in the cytosol. O-Succinylbenzoyl-CoA 1,4-dihydroxy-2-naphthoate-lyase (EC 4.1.3.36), no gene assigned.
- S-Adenosyl-L-methionine + 2-Octaprenyl-6-methoxy-1,4-benzoquinone -> S-Adenosyl-homocysteine + H+ + 2-Octaprenyl-3-methyl-6-methoxy-1,4-benzoquinone in the cytosol. rxn03397_c0 (EC 2.1.1.201), no gene assigned.
- NADPH + O2 + H+ + 2-Octaprenyl-3-methyl-6-methoxy-1,4-benzoquinone -> H2O + NADP + 2-Octaprenyl-3-methyl-5-hydroxy-6-methoxy-1,4-benzoquinone in the cytosol. 2-Octaprenyl-3-methyl-6-methoxy-1,4-benzoquinone ,NADPH2:oxygen oxidoreductase (EC 1.14.13.-), no gene assigned.
- S-Adenosyl-L-methionine + 2-Octaprenyl-3-methyl-5-hydroxy-6-methoxy-1,4-benzoquinone -> S-Adenosyl-homocysteine + H+ + Ubiquinone-8 in the cytosol. 3-demethylubiquinone-9 3-o-methyltransferase (EC 2.1.1.64), no gene assigned.
- Chorismate -> Isochorismate in the cytosol. Chorismate hydroxymutase (EC 5.4.4.2, 5.4.99.6), no gene assigned.
- PPi + AMP + H+ + 4-Coumaroyl-CoA -> ATP + CoA + 4-Coumarate in the cytosol. 4-Coumarate:CoA ligase (AMP-forming) (EC 6.2.1.12), no gene assigned.

Subsystem: Ubiquinone and other terpenoid-quinone biosynthesis